A KEGG organism pathway
Organism: Helicobacter pylori Shi169 (Prokaryotes > Bacteria > Campylobacterota > Helicobacter)
Genes are placed on KEGG's reference pathway by orthology. The organism may not use every step.
Only part of this genome's gene assignments is listed here.

## Reaction sequence 1
1) D-Fructose 6-phosphate + D-Glyceraldehyde 3-phosphate <=> D-Erythrose 4-phosphate + D-Xylulose 5-phosphate (R01067, EC 2.2.1.1). Catalysed by transketolase: HPSH169_01980.
2) D-Erythrose 4-phosphate + D-Fructose 6-phosphate <=> Sedoheptulose 7-phosphate + D-Glyceraldehyde 3-phosphate. Sedoheptulose 7-phosphate + D-Glyceraldehyde 3-phosphate <=> D-Erythrose 4-phosphate + D-Fructose 6-phosphate (R08575, EC 2.2.1.2). Catalysed by transaldolase: HPSH169_07365.
3) Sedoheptulose 7-phosphate + D-Glyceraldehyde 3-phosphate <=> D-Ribose 5-phosphate + D-Xylulose 5-phosphate (R01641, EC 2.2.1.1). Catalysed by transketolase: HPSH169_01980.
4) D-Xylulose 5-phosphate <=> D-Ribulose 5-phosphate. D-Ribulose 5-phosphate <=> D-Xylulose 5-phosphate (R01529, EC 5.1.3.1). Catalysed by ribulose-phosphate 3-epimerase: HPSH169_07670.
5) D-Ribulose 5-phosphate <=> D-Ribose 5-phosphate. D-Ribose 5-phosphate <=> D-Ribulose 5-phosphate (R01056, EC 5.3.1.6). Catalysed by ribose 5-phosphate isomerase B: HPSH169_02955.

## Reaction sequence 2
1) beta-D-Glucose 6-phosphate => D-Glucono-1,5-lactone 6-phosphate. beta-D-Glucose 6-phosphate + NADP+ <=> D-Glucono-1,5-lactone 6-phosphate + NADPH + H+ (R02736, EC 1.1.1.363, 1.1.1.49). Catalysed by glucose-6-phosphate 1-dehydrogenase: HPSH169_05430.
2) D-Glucono-1,5-lactone 6-phosphate => 6-Phospho-D-gluconate. D-Glucono-1,5-lactone 6-phosphate + H2O <=> 6-Phospho-D-gluconate (R02035, EC 3.1.1.31). Catalysed by 6-phosphogluconolactonase: HPSH169_05435.
3) 6-Phospho-D-gluconate => 2-Dehydro-3-deoxy-6-phospho-D-gluconate. 6-Phospho-D-gluconate <=> 2-Dehydro-3-deoxy-6-phospho-D-gluconate + H2O (R02036, EC 4.2.1.12). Catalysed by phosphogluconate dehydratase: HPSH169_05425.
4) 2-Dehydro-3-deoxy-6-phospho-D-gluconate <=> D-Glyceraldehyde 3-phosphate + Pyruvate (R05605, EC 4.1.2.14). Catalysed by 2-dehydro-3-deoxyphosphogluconate aldolase / (4S)-4-hydroxy-2-oxoglutarate aldolase: HPSH169_05420.

## Reaction sequence 3
1) Oxaloacetate + Acetyl-CoA <=> Citrate. Citrate + CoA <=> Acetyl-CoA + H2O + Oxaloacetate (R00351, EC 2.3.3.1). Catalysed by citrate synthase: gltA (HPSH169_00120).
2) Citrate => Isocitrate. Citrate <=> cis-Aconitate + H2O (R01325, EC 4.2.1.3). Catalysed by aconitate hydratase 2 / 2-methylisocitrate dehydratase: HPSH169_03995. Then: Isocitrate <=> cis-Aconitate + H2O (R01900, EC 4.2.1.3). Catalysed by aconitate hydratase 2 / 2-methylisocitrate dehydratase: HPSH169_03995. Alternatively: Citrate <=> Isocitrate (R01324, EC 4.2.1.3). Catalysed by aconitate hydratase 2 / 2-methylisocitrate dehydratase: HPSH169_03995.
3) Isocitrate => 2-Oxoglutarate. Isocitrate + NADP+ <=> Oxalosuccinate + NADPH + H+ (R01899, EC 1.1.1.42). Catalysed by isocitrate dehydrogenase: HPSH169_00125. Then: Oxalosuccinate <=> 2-Oxoglutarate + CO2 (R00268, EC 1.1.1.42). Catalysed by isocitrate dehydrogenase: HPSH169_00125. Alternatively: Isocitrate + NADP+ <=> 2-Oxoglutarate + CO2 + NADPH + H+ (R00267, EC 1.1.1.42). Catalysed by isocitrate dehydrogenase: HPSH169_00125.

## Reaction sequence 4
1) L-Serine => O-Acetyl-L-serine. L-Serine + Acetyl-CoA <=> O-Acetyl-L-serine + CoA (R00586, EC 2.3.1.30). Catalysed by serine O-acetyltransferase: HPSH169_06020.
2) O-Acetyl-L-serine + Hydrogen sulfide => L-Cysteine. O-Acetyl-L-serine + Hydrogen sulfide <=> L-Cysteine + Acetate (R00897, EC 2.5.1.47). Catalysed by cysteine synthase: HPSH169_00515.

## Reaction sequence 5 (genes listed for only part of it)
1) CO2 + D-Ribulose 1,5-bisphosphate => 3-Phospho-D-glycerate. Reaction R00024.
2) 3-Phospho-D-glycerate <=> 3-Phospho-D-glyceroyl phosphate. ATP + 3-Phospho-D-glycerate <=> ADP + 3-Phospho-D-glyceroyl phosphate (R01512, EC 2.7.2.3). Catalysed by phosphoglycerate kinase: pgk (HPSH169_06685).
3) 3-Phospho-D-glyceroyl phosphate <=> D-Glyceraldehyde 3-phosphate. D-Glyceraldehyde 3-phosphate + Orthophosphate + NAD+ <=> 3-Phospho-D-glyceroyl phosphate + NADH + H+ (R01061, EC 1.2.1.12). Catalysed by glyceraldehyde 3-phosphate dehydrogenase (phosphorylating): HPSH169_04675, HPSH169_06690.
4) D-Glyceraldehyde 3-phosphate <=> Glycerone phosphate (R01015, EC 5.3.1.1). Catalysed by triosephosphate isomerase (TIM): tpiA (HPSH169_00955).
5) D-Glyceraldehyde 3-phosphate + Glycerone phosphate <=> D-Fructose 1,6-bisphosphate. D-Fructose 1,6-bisphosphate <=> Glycerone phosphate + D-Glyceraldehyde 3-phosphate (R01068, EC 4.1.2.13). Catalysed by fructose-bisphosphate aldolase, class II: HPSH169_00855.
6) D-Fructose 1,6-bisphosphate => D-Fructose 6-phosphate. D-Fructose 1,6-bisphosphate + H2O <=> D-Fructose 6-phosphate + Orthophosphate (R00762, EC 3.1.3.11). Catalysed by fructose-1,6-bisphosphatase I: HPSH169_07675.
7) D-Fructose 6-phosphate + D-Glyceraldehyde 3-phosphate <=> D-Erythrose 4-phosphate + D-Xylulose 5-phosphate. Reaction R01067 (HPSH169_01980), as in step 1 of reaction sequence 1.
8) D-Erythrose 4-phosphate + Glycerone phosphate => Sedoheptulose 1,7-bisphosphate. Sedoheptulose 1,7-bisphosphate <=> Glycerone phosphate + D-Erythrose 4-phosphate (R01829, EC 4.1.2.13). Catalysed by fructose-bisphosphate aldolase, class II: HPSH169_00855.
9) From the product of step 7: D-Erythrose 4-phosphate + D-Fructose 6-phosphate <=> Sedoheptulose 7-phosphate + D-Glyceraldehyde 3-phosphate. Reaction R08575 (HPSH169_07365), as in step 2 of reaction sequence 1.
10) From the product of step 8: Sedoheptulose 1,7-bisphosphate => Sedoheptulose 7-phosphate. Reaction R01845.
11) Sedoheptulose 7-phosphate + D-Glyceraldehyde 3-phosphate <=> D-Ribose 5-phosphate + D-Xylulose 5-phosphate. Reaction R01641 (HPSH169_01980), as in step 3 of reaction sequence 1.
12) D-Ribose 5-phosphate <=> D-Ribulose 5-phosphate. Reaction R01056 (HPSH169_02955), as in step 5 of reaction sequence 1.
13) From the product of step 11: D-Xylulose 5-phosphate <=> D-Ribulose 5-phosphate. Reaction R01529 (HPSH169_07670), as in step 4 of reaction sequence 1.
14) D-Ribulose 5-phosphate => D-Ribulose 1,5-bisphosphate. Reaction R01523.

## Reaction sequence 6 (genes listed for only part of it)
1) beta-D-Glucose 6-phosphate => D-Glucono-1,5-lactone 6-phosphate. Reaction R02736 (HPSH169_05430), as in step 1 of reaction sequence 2. Alternatively: beta-D-Glucose 6-phosphate + NAD+ <=> D-Glucono-1,5-lactone 6-phosphate + NADH + H+ (R10907, EC 1.1.1.363). Catalysed by glucose-6-phosphate 1-dehydrogenase: HPSH169_05430.
2) D-Glucono-1,5-lactone 6-phosphate => 6-Phospho-D-gluconate. Reaction R02035 (HPSH169_05435), as in step 2 of reaction sequence 2.
3) 6-Phospho-D-gluconate => D-Ribulose 5-phosphate. Reaction R01528 or R10221.
4) D-Ribulose 5-phosphate <=> D-Xylulose 5-phosphate. Reaction R01529 (HPSH169_07670), as in step 4 of reaction sequence 1.
5) From the product of step 3: D-Ribulose 5-phosphate <=> D-Ribose 5-phosphate. Reaction R01056 (HPSH169_02955), as in step 5 of reaction sequence 1.
6) D-Ribose 5-phosphate + D-Xylulose 5-phosphate <=> Sedoheptulose 7-phosphate + D-Glyceraldehyde 3-phosphate. Reaction R01641 (HPSH169_01980), as in step 3 of reaction sequence 1.
7) Sedoheptulose 7-phosphate + D-Glyceraldehyde 3-phosphate <=> D-Erythrose 4-phosphate + D-Fructose 6-phosphate. Reaction R08575 (HPSH169_07365), as in step 2 of reaction sequence 1.
8) D-Erythrose 4-phosphate + D-Xylulose 5-phosphate <=> D-Fructose 6-phosphate + D-Glyceraldehyde 3-phosphate. Reaction R01067 (HPSH169_01980), as in step 1 of reaction sequence 1.
9) D-Fructose 6-phosphate <=> alpha-D-Glucose 6-phosphate. alpha-D-Glucose 6-phosphate <=> D-Fructose 6-phosphate (R13199, EC 5.3.1.9). Catalysed by glucose-6-phosphate isomerase: pgi (HPSH169_05780).
10) alpha-D-Glucose 6-phosphate <=> beta-D-Glucose 6-phosphate (R02739, EC 5.3.1.9). Catalysed by glucose-6-phosphate isomerase: pgi.

## Reaction sequence 7 (genes listed for only part of it)
1) alpha-D-Glucose => alpha-D-Glucose 6-phosphate. ATP + alpha-D-Glucose <=> ADP + alpha-D-Glucose 6-phosphate (R01786, EC 2.7.1.2). Catalysed by glucokinase: glk (HPSH169_05440).
2) alpha-D-Glucose 6-phosphate <=> D-Fructose 6-phosphate. Reaction R13199 (pgi), as in step 9 of reaction sequence 6.
3) D-Fructose 6-phosphate => D-Fructose 1,6-bisphosphate. Reaction R00756 or R05805.
4) D-Fructose 1,6-bisphosphate <=> Glycerone phosphate + D-Glyceraldehyde 3-phosphate. Reaction R01068 (HPSH169_00855), as in step 5 of reaction sequence 5.
5) Glycerone phosphate <=> D-Glyceraldehyde 3-phosphate. Reaction R01015 (tpiA), as in step 4 of reaction sequence 5.
6) D-Glyceraldehyde 3-phosphate <=> 3-Phospho-D-glyceroyl phosphate. Reaction R01061 (HPSH169_04675, HPSH169_06690), as in step 3 of reaction sequence 5.
7) 3-Phospho-D-glyceroyl phosphate <=> 3-Phospho-D-glycerate. Reaction R01512 (pgk), as in step 2 of reaction sequence 5.
8) 3-Phospho-D-glycerate <=> 2-Phospho-D-glycerate. 2-Phospho-D-glycerate <=> 3-Phospho-D-glycerate (R01518, EC 5.4.2.12). Catalysed by 2,3-bisphosphoglycerate-independent phosphoglycerate mutase: HPSH169_04970.
9) 2-Phospho-D-glycerate <=> Phosphoenolpyruvate. 2-Phospho-D-glycerate <=> Phosphoenolpyruvate + H2O (R00658, EC 4.2.1.11). Catalysed by enolase 1/2/3: eno (HPSH169_00750).
10) Phosphoenolpyruvate => Pyruvate. Reaction R00200.

## Reaction sequence 8 (genes listed for only part of it)
1) Acetyl-CoA + Oxaloacetate <=> Citrate. Reaction R00351 (gltA), as in step 1 of reaction sequence 3.
2) Citrate => Isocitrate. Reaction R01325 (HPSH169_03995), as in step 2 of reaction sequence 3. Then: Reaction R01900 (HPSH169_03995), as in step 2 of reaction sequence 3. Alternatively: Reaction R01324 (HPSH169_03995), as in step 2 of reaction sequence 3.
3) Isocitrate => 2-Oxoglutarate. Reaction R01899 (HPSH169_00125), as in step 3 of reaction sequence 3. Then: Reaction R00268 (HPSH169_00125), as in step 3 of reaction sequence 3. Alternatively: Reaction R00267 (HPSH169_00125), as in step 3 of reaction sequence 3.
4) 2-Oxoglutarate + Enzyme N6-(lipoyl)lysine => [Dihydrolipoyllysine-residue succinyltransferase] S-succinyldihydrolipoyllysine. Reaction R00621 then R03316 or R01700.
5) [Dihydrolipoyllysine-residue succinyltransferase] S-succinyldihydrolipoyllysine => Succinyl-CoA + Enzyme N6-(dihydrolipoyl)lysine. Reaction R02570.
6) Enzyme N6-(dihydrolipoyl)lysine => Enzyme N6-(lipoyl)lysine. Reaction R07618.
* Alternative to steps 4-5: 2-Oxoglutarate <=> Succinyl-CoA. 2 Reduced ferredoxin + Succinyl-CoA + CO2 + 2 H+ <=> 2 Oxidized ferredoxin + 2-Oxoglutarate + CoA (R01197, EC 1.2.7.11, 1.2.7.3). Catalysed by 2-oxoglutarate/2-oxoacid ferredoxin oxidoreductase subunit alpha: oorA (HPSH169_03040); 2-oxoglutarate/2-oxoacid ferredoxin oxidoreductase subunit beta: oorB (HPSH169_03045); 2-oxoglutarate ferredoxin oxidoreductase subunit delta: oorD (HPSH169_03035); 2-oxoglutarate ferredoxin oxidoreductase subunit gamma: oorC (HPSH169_03050).
7) Succinyl-CoA <=> Succinate. Reaction R00405 or R00432 or R00727 or R10343.
8) Succinate <=> Fumarate. Reaction R02164.
9) Fumarate <=> (S)-Malate. (S)-Malate <=> Fumarate + H2O (R01082, EC 4.2.1.2). Catalysed by fumarate hydratase, class II: fumC (HPSH169_06580).
10) (S)-Malate => Oxaloacetate. (S)-Malate + Quinone <=> Oxaloacetate + Hydroquinone (R00361, EC 1.1.5.4). Catalysed by malate dehydrogenase (quinone): HPSH169_00410.

## Reaction sequence 9 (genes listed for only part of it)
1) 3-Phospho-D-glycerate => 3-Phosphonooxypyruvate. 3-Phospho-D-glycerate + NAD+ <=> 3-Phosphonooxypyruvate + NADH + H+ (R01513, EC 1.1.1.95). Catalysed by D-3-phosphoglycerate dehydrogenase / 2-oxoglutarate reductase: HPSH169_05210.
2) 3-Phosphonooxypyruvate => O-Phospho-L-serine. Reaction R04173.
3) O-Phospho-L-serine => L-Serine. O-Phospho-L-serine + H2O <=> L-Serine + Orthophosphate (R00582, EC 3.1.3.3). Catalysed by phosphoserine phosphatase: HPSH169_03345.

## Further reactions
* Acetyl-CoA => Malonyl-CoA. ATP + Acetyl-CoA + HCO3- <=> ADP + Orthophosphate + Malonyl-CoA (R00742, EC 6.4.1.2). Catalysed by acetyl-CoA carboxylase, biotin carboxylase subunit: HPSH169_05350; acetyl-CoA carboxylase carboxyl transferase subunit alpha: HPSH169_02870; acetyl-CoA carboxylase carboxyl transferase subunit beta: HPSH169_04835; acetyl-CoA carboxylase biotin carboxyl carrier protein: HPSH169_05345.
* Acetoacetyl-CoA <=> Acetyl-CoA. 2 Acetyl-CoA <=> CoA + Acetoacetyl-CoA (R00238, EC 2.3.1.9). Catalysed by acetyl-CoA C-acetyltransferase: HPSH169_03550.
* Acetyl-CoA <=> Pyruvate. 2 Reduced ferredoxin + Acetyl-CoA + CO2 + 2 H+ <=> 2 Oxidized ferredoxin + Pyruvate + CoA (R01196, EC 1.2.7.1, 1.2.7.11). Catalysed by pyruvate ferredoxin oxidoreductase alpha subunit: porA (HPSH169_05480); pyruvate ferredoxin oxidoreductase beta subunit: HPSH169_05485; pyruvate ferredoxin oxidoreductase delta subunit: porD (HPSH169_05475); pyruvate ferredoxin oxidoreductase gamma subunit: HPSH169_05470; 2-oxoglutarate/2-oxoacid ferredoxin oxidoreductase subunit alpha: oorA; 2-oxoglutarate/2-oxoacid ferredoxin oxidoreductase subunit beta: oorB.
* Pyruvate => Phosphoenolpyruvate. ATP + Pyruvate + H2O <=> AMP + Phosphoenolpyruvate + Orthophosphate (R00199, EC 2.7.9.2). Catalysed by pyruvate, water dikinase: HPSH169_00580.
* Acetyl-CoA <=> Pyruvate. Pyruvate + CoA + Oxidized flavodoxin <=> Acetyl-CoA + CO2 + Reduced flavodoxin (R10866, EC 1.2.8.1). Catalysed by pyruvate synthase (flavodoxin) subunit B: HPSH169_05485; pyruvate synthase (flavodoxin) subunit C: HPSH169_05470; pyruvate synthase (flavodoxin) subunit D: porD.
* Hydrogen peroxide => Oxygen. 2 Hydrogen peroxide <=> Oxygen + 2 H2O (R00009, EC 1.11.1.6). Catalysed by catalase: HPSH169_02505, HPSH169_04475.
* Glycine => L-Serine. 5,10-Methylenetetrahydrofolate + Glycine + H2O <=> Tetrahydrofolate + L-Serine (R00945, EC 2.1.2.1). Catalysed by glycine hydroxymethyltransferase: HPSH169_00895.
* Acetyl phosphate <=> Acetyl-CoA. Acetyl-CoA + Orthophosphate <=> CoA + Acetyl phosphate (R00230, EC 2.3.1.8). Catalysed by phosphate acetyltransferase: HPSH169_04590.
* Acetate => Acetyl-CoA. ATP + Acetate + CoA <=> AMP + Diphosphate + Acetyl-CoA (R00235, EC 6.2.1.1). Catalysed by acetyl-CoA synthetase: HPSH169_02195.
* 10-Formyltetrahydrofolate => 5,10-Methenyltetrahydrofolate. 5,10-Methenyltetrahydrofolate + H2O <=> 10-Formyltetrahydrofolate + H+ (R01655, EC 3.5.4.9). Catalysed by methylenetetrahydrofolate dehydrogenase (NADP+) / methenyltetrahydrofolate cyclohydrolase: HPSH169_02970.
* 5,10-Methenyltetrahydrofolate => 5,10-Methylenetetrahydrofolate. 5,10-Methylenetetrahydrofolate + NADP+ <=> 5,10-Methenyltetrahydrofolate + NADPH (R01220, EC 1.5.1.5). Catalysed by methylenetetrahydrofolate dehydrogenase (NADP+) / methenyltetrahydrofolate cyclohydrolase: HPSH169_02970.
* D-Ribose 5-phosphate <=> 5-Phospho-alpha-D-ribose 1-diphosphate. ATP + D-Ribose 5-phosphate <=> AMP + 5-Phospho-alpha-D-ribose 1-diphosphate (R01049, EC 2.7.6.1). Catalysed by ribose-phosphate pyrophosphokinase: HPSH169_03810.
* (Z)-But-2-ene-1,2,3-tricarboxylate <=> (2S,3R)-3-Hydroxybutane-1,2,3-tricarboxylate. (2S,3R)-3-Hydroxybutane-1,2,3-tricarboxylate <=> (Z)-But-2-ene-1,2,3-tricarboxylate + H2O (R04425, EC 4.2.1.99). Catalysed by aconitate hydratase 2 / 2-methylisocitrate dehydratase: HPSH169_03995.
* alpha-D-Glucose 6-phosphate <=> beta-D-Fructose 6-phosphate (R02740, EC 5.3.1.9). Catalysed by glucose-6-phosphate isomerase: pgi.
* L-Serine => Ammonia + Pyruvate. L-Serine <=> Pyruvate + Ammonia (R00220, EC 4.3.1.17). Catalysed by L-serine dehydratase: HPSH169_00630.
* Formamide => Formate + Ammonia. Formamide + H2O <=> Formate + Ammonia (R00524, EC 3.5.1.49). Catalysed by formamidase: amiF (HPSH169_06155).

Name of this pathway: Carbon metabolism - Helicobacter pylori Shi169
KEGG pathway hhq01200
Class: Pathway map

Carbon metabolism is the most basic aspect of life. This map presents an overall view of central carbon metabolism, where the number of carbons is shown for each compound denoted by a circle, excluding a cofactor (CoA, CoM, THF, or THMPT) that is replaced by an asterisk. The map contains carbon utilization pathways of glycolysis (map00010), pentose phosphate pathway (map00030), and citrate cycle (map00020), and six known carbon fixation pathways (map00710 and map00720) as well as some pathways of methane metabolism (map00680). The six carbon fixation pathways are: (1) reductive pentose phosphate cycle (Calvin cycle) in plants and cyanobacteria that perform oxygenic photosynthesis, (2) reductive citrate cycle in photosynthetic green sulfur bacteria and some chemolithoautotrophs, (3) 3-hydroxypropionate bi-cycle in photosynthetic green nonsulfur bacteria, two variants of 4-hydroxybutyrate pathways in Crenarchaeota called (4) hydroxypropionate-hydroxybutyrate cycle and (5) dicarboxylate-hydroxybutyrate cycle, and (6) reductive acetyl-CoA pathway in methanogenic bacteria.

## Modules complete in this genome
* Cysteine biosynthesis, serine => cysteine (M00021)
* Citrate cycle, first carbon oxidation, oxaloacetate => 2-oxoglutarate (M00010)
* PRPP biosynthesis, ribose-5P => PRPP (M00005)
* Pentose phosphate pathway, non-oxidative phase, fructose-6P => ribose-5P (M00007)
* Entner-Doudoroff pathway, glucose-6P => glyceraldehyde-3P + pyruvate (M00008)
* Pyruvate oxidation, pyruvate => acetyl-CoA (M00307)
